Pinene, camphor and geraniol degradation - Acinetobacter baumannii TCDC-AB0715
KEGG pathway abd00907
Organism: Acinetobacter baumannii TCDC-AB0715 (Prokaryotes > Bacteria > other Gammaproteobacteria > Acinetobacter)
The steps and any description are KEGG's general ones. This genome's genes are matched to them by orthology.
Class: Metabolism > Metabolism of terpenoids and polyketides

[Reactions]
* Geraniol => Geranial. Geraniol + NADP+ <=> Geranial + NADPH + H+ (R03581, EC 1.1.1.183). Catalysed by alcohol/geraniol dehydrogenase (NADP+): ABTW07_3840.
* Geranoyl-CoA => 3-(4-Methylpent-3-en-1-yl)pent-2-enedioyl-CoA. ATP + Geranoyl-CoA + HCO3- <=> ADP + Orthophosphate + 3-(4-Methylpent-3-en-1-yl)pent-2-enedioyl-CoA (R03494, EC 6.4.1.5). Catalysed by geranyl-CoA carboxylase alpha subunit: ABTW07_3420; geranyl-CoA carboxylase beta subunit: ABTW07_3423.
* 3-(4-Methylpent-3-en-1-yl)pent-2-enedioyl-CoA => 3-Hydroxy-3-(4-methylpent-3-en-1-yl)glutaryl-CoA. 3-Hydroxy-3-(4-methylpent-3-en-1-yl)glutaryl-CoA <=> 3-(4-Methylpent-3-en-1-yl)pent-2-enedioyl-CoA + H2O (R03493, EC 4.2.1.57). Catalysed by isohexenylglutaconyl-CoA hydratase: ABTW07_3421.
* 3-Hydroxy-3-(4-methylpent-3-en-1-yl)glutaryl-CoA => 7-Methyl-3-oxo-6-octenoyl-CoA. 3-Hydroxy-3-(4-methylpent-3-en-1-yl)glutaryl-CoA <=> 7-Methyl-3-oxo-6-octenoyl-CoA + Acetate (R08090, EC 4.1.3.4). Catalysed by hydroxymethylglutaryl-CoA lyase: ABTW07_1572.
* 7-Methyl-3-oxo-6-octenoyl-CoA => 5-Methylhex-4-enoyl-CoA. 7-Methyl-3-oxo-6-octenoyl-CoA + CoA <=> 5-Methylhex-4-enoyl-CoA + Acetyl-CoA (R08091, EC 2.3.1.16). Catalysed by acetyl-CoA acyltransferase: fadA (ABTW07_0351), ABTW07_2173.
* (2E)-5-Methylhexa-2,4-dienoyl-CoA => 3-Hydroxy-5-methylhex-4-enoyl-CoA. (2E)-5-Methylhexa-2,4-dienoyl-CoA + H2O <=> 3-Hydroxy-5-methylhex-4-enoyl-CoA (R08093, EC 4.2.1.17). Catalysed by enoyl-CoA hydratase: ABTW07_1512, ABTW07_0133, dcaE (ABTW07_1560); 3-hydroxyacyl-CoA dehydrogenase / enoyl-CoA hydratase / 3-hydroxybutyryl-CoA epimerase: ABTW07_3321; 3-hydroxyacyl-CoA dehydrogenase / enoyl-CoA hydratase / 3-hydroxybutyryl-CoA epimerase / enoyl-CoA isomerase: ABTW07_0352.
* 3-Hydroxy-5-methylhex-4-enoyl-CoA => 5-Methyl-3-oxo-4-hexenoyl-CoA. 3-Hydroxy-5-methylhex-4-enoyl-CoA + NAD+ <=> 5-Methyl-3-oxo-4-hexenoyl-CoA + NADH + H+ (R08094, EC 1.1.1.35). Catalysed by 3-hydroxyacyl-CoA dehydrogenase / enoyl-CoA hydratase / 3-hydroxybutyryl-CoA epimerase: ABTW07_3321; 3-hydroxyacyl-CoA dehydrogenase / enoyl-CoA hydratase / 3-hydroxybutyryl-CoA epimerase / enoyl-CoA isomerase: ABTW07_0352.
* 5-Methyl-3-oxo-4-hexenoyl-CoA => 3-Methylcrotonyl-CoA. 5-Methyl-3-oxo-4-hexenoyl-CoA + CoA <=> 3-Methylcrotonyl-CoA + Acetyl-CoA (R08095, EC 2.3.1.16). Catalysed by acetyl-CoA acyltransferase: fadA, ABTW07_2173.
* cis-2-Methyl-5-isopropylhexa-2,5-dienoyl-CoA => 3-Hydroxy-2,6-dimethyl-5-methylene-heptanoyl-CoA. cis-2-Methyl-5-isopropylhexa-2,5-dienoyl-CoA + H2O <=> 3-Hydroxy-2,6-dimethyl-5-methylene-heptanoyl-CoA (R06411, EC 4.2.1.17). Catalysed by enoyl-CoA hydratase: ABTW07_1512, ABTW07_0133, dcaE; 3-hydroxyacyl-CoA dehydrogenase / enoyl-CoA hydratase / 3-hydroxybutyryl-CoA epimerase: ABTW07_3321; 3-hydroxyacyl-CoA dehydrogenase / enoyl-CoA hydratase / 3-hydroxybutyryl-CoA epimerase / enoyl-CoA isomerase: ABTW07_0352.
* trans-2-Methyl-5-isopropylhexa-2,5-dienoyl-CoA => 3-Hydroxy-2,6-dimethyl-5-methylene-heptanoyl-CoA. trans-2-Methyl-5-isopropylhexa-2,5-dienoyl-CoA + H2O <=> 3-Hydroxy-2,6-dimethyl-5-methylene-heptanoyl-CoA (R06412, EC 4.2.1.17). Catalysed by enoyl-CoA hydratase: ABTW07_1512, ABTW07_0133, dcaE; 3-hydroxyacyl-CoA dehydrogenase / enoyl-CoA hydratase / 3-hydroxybutyryl-CoA epimerase: ABTW07_3321; 3-hydroxyacyl-CoA dehydrogenase / enoyl-CoA hydratase / 3-hydroxybutyryl-CoA epimerase / enoyl-CoA isomerase: ABTW07_0352.
* Nerol => cis-Citral. Nerol + NADP+ <=> cis-Citral + NADPH + H+ (R08083, EC 1.1.1.183). Catalysed by alcohol/geraniol dehydrogenase (NADP+): ABTW07_3840.
* Links (R)-(+)-Citronellal and Citronellate. (R)-(+)-Citronellal + NAD+ + H2O <=> Citronellate + NADH + H+ (R08087, EC 1.2.1.-). Catalysed by citronellol/citronellal dehydrogenase: ABTW07_3424.
* Citronellate => Citronellyl-CoA. Citronellate + CoA + ATP <=> Citronellyl-CoA + AMP + Diphosphate (R08088, EC 6.2.1.-). Catalysed by citronellyl-CoA synthetase: ABTW07_0439.
* Citronellyl-CoA => Geranoyl-CoA. Citronellyl-CoA + Acceptor <=> Geranoyl-CoA + Reduced acceptor (R08089, EC 1.3.99.-). Catalysed by citronellyl-CoA dehydrogenase: ABTW07_3422.
* Links (S)-(-)-Citronellal and Citronellate. (S)-(-)-Citronellal + NAD+ + H2O <=> Citronellate + NADH + H+ (R08096, EC 1.2.1.-). Catalysed by citronellol/citronellal dehydrogenase: ABTW07_3424.
* Links beta-Citronellol and (R)-(+)-Citronellal. beta-Citronellol + NAD+ <=> (R)-(+)-Citronellal + NADH + H+ (R10125, EC 1.1.1.-). Catalysed by citronellol/citronellal dehydrogenase: ABTW07_3424.
* Links (-)-Citronellol and (S)-(-)-Citronellal. (-)-Citronellol + NAD+ <=> (S)-(-)-Citronellal + NADH + H+ (R10126, EC 1.1.1.-). Catalysed by citronellol/citronellal dehydrogenase: ABTW07_3424.
